Cardiolipin Biosynthesis CL(i-12:0/i-17:0/i-19:0/22:0) (SMP0521532)

Organism: Mus musculus
Category: Metabolite Pathway / Metabolic

Description
Cardiolipin (CL) is an important component of the inner mitochondrial membrane where it constitutes about 20% of the total lipid composition. It is essential for the optimal function of numerous enzymes that are involved in mitochondrial energy metabolism (Wikipedia). Cardiolipin biosynthesis occurs mainly in the mitochondria, but there also exists an alternative synthesis route for CDP-diacylglycerol that takes place in the endoplasmic reticulum. This second route may supplement this pathway. All membrane-localized enzymes are coloured dark green in the image. First, dihydroxyacetone phosphate (or glycerone phosphate) from glycolysis is used by the cytosolic enzyme glycerol-3-phosphate dehydrogenase [NAD(+)] to synthesize sn-glycerol 3-phosphate. Second, the mitochondrial outer membrane enzyme glycerol-3-phosphate acyltransferase esterifies an acyl-group to the sn-1 position of sn-glycerol 3-phosphate to form 1-acyl-sn-glycerol 3-phosphate (lysophosphatidic acid or LPA). Third, the enzyme 1-acyl-sn-glycerol-3-phosphate acyltransferase converts LPA into phosphatidic acid (PA or 1,2-diacyl-sn-glycerol 3-phosphate) by esterifying an acyl-group to the sn-2 position of the glycerol backbone. PA is then transferred to the inner mitochondrial membrane to continue cardiolipin synthesis. Fourth, magnesium-dependent phosphatidate cytidylyltransferase catalyzes the conversion of PA into CDP-diacylglycerol. Fifth, CDP-diacylglycerol--glycerol-3-phosphate 3-phosphatidyltransferase synthesizes phosphatidylglycerophosphate (PGP). Sixth, phosphatidylglycerophosphatase and protein-tyrosine phosphatase dephosphorylates PGP to form phosphatidylglycerol (PG). Last, cardiolipin synthase catalyzes the synthesis of cardiolipin by transferring a phosphatidyl group from a second CDP-diacylglycerol to PG. It requires a divalent metal cation cofactor.

Proteins
Glycerol-3-phosphate dehydrogenase [NAD(+)], cytoplasmic (Gpd1, P13707); 1-Acyl-sn-glycerol-3-phosphate acyltransferase epsilon (Agpat5, Q9D1E8); Phosphatidate cytidylyltransferase 2 (Cds2, Q99L43); CDP-diacylglycerol--glycerol-3-phosphate 3-phosphatidyltransferase, mitochondrial (Pgs1, Q8BHF7); Phosphatidylglycerophosphatase and protein-tyrosine phosphatase 1 (Ptpmt1, Q66GT5)

Metabolites
CDP-DG(i-12:0/i-17:0); Cytidine monophosphate; Cytidine triphosphate; Dihydroxyacetone phosphate; Glycerol 3-phosphate; Isododecanoyl-CoA; Isoheptadecanoyl-CoA; LysoPA(i-12:0/0:0); NAD; NADH; PA(i-12:0/i-17:0); PG(16:0/16:0); PGP(i-12:0/i-17:0)

Reactions among these elements
1. Dihydroxyacetone phosphate + NADH => Glycerol 3-phosphate + NAD; catalyst: Glycerol-3-phosphate dehydrogenase [NAD(+)], cytoplasmic (Gpd1)
2. Isododecanoyl-CoA + Glycerol 3-phosphate => Coenzyme A + LysoPA(i-12:0/0:0); catalyst: Glycerol-3-phosphate acyltransferase
3. LysoPA(i-12:0/0:0) + Isoheptadecanoyl-CoA => PA(i-12:0/i-17:0) + Coenzyme A; catalyst: 1-Acyl-sn-glycerol-3-phosphate acyltransferase epsilon
4. Cytidine triphosphate + PA(i-12:0/i-17:0) => Pyrophosphate + CDP-DG(i-12:0/i-17:0); catalyst: Phosphatidate cytidylyltransferase 2
5. CDP-DG(i-12:0/i-17:0) + Glycerol 3-phosphate => PGP(i-12:0/i-17:0) + Cytidine monophosphate; catalyst: CDP-diacylglycerol--glycerol-3-phosphate 3-phosphatidyltransferase, mitochondrial

References
PMID 3027100, PMID 3755721, PMID 3015943, PMID 1721057, PMID 16682971, PMID 16141072